Phenylalanine, tyrosine and tryptophan biosynthesis - Wolbachia endosymbiont of Aedes aegypti
KEGG pathway weg00400
Organism: Wolbachia endosymbiont of Aedes aegypti (Prokaryotes > Bacteria > Alphaproteobacteria > Wolbachia)
The steps and any description are KEGG's general ones. This genome's genes are matched to them by orthology.
Class: Metabolism > Amino acid metabolism

## Reactions
* Phenylpyruvate <=> L-Phenylalanine. L-Phenylalanine + 2-Oxoglutarate <=> Phenylpyruvate + L-Glutamate (R00694, EC 2.6.1.1). Catalysed by aspartate aminotransferase: L0Z57_05130.
* 3-(4-Hydroxyphenyl)pyruvate <=> L-Tyrosine. L-Tyrosine + 2-Oxoglutarate <=> 3-(4-Hydroxyphenyl)pyruvate + L-Glutamate (R00734, EC 2.6.1.1). Catalysed by aspartate aminotransferase: L0Z57_05130.
